AGORA2 Campylobacter jejuni subsp jejuni 1893: Vitamin A metabolism
Organism: Campylobacter jejuni subsp jejuni 1893
4 reactions and 5 genes.

1. Retinol Dehydrogenase (All-Trans) (RDH1), EC 1.1.1.1, 1.1.1.105
   NAD+ + All-trans-Retinol <-> H+ + NADH + All-trans-Retinal  (cytosol)
   Genes: WP_002930206.1 or CJE79_RS03480

2. Retinol Isomerase (11-Cis) (RETI1), EC 5.2.1.7
   All-trans-Retinol <-> 11-cis-retinol  (cytosol)
   Genes: WP_002855528.1

3. Long-Chain-Alcohol O-Fatty-Acyltransferase (HMR_6671), EC 2.3.1.75, 2.3.1.76, 2.3.1.135
   Palmitoyl-CoA (n-C16:0CoA) + 11-cis-retinol <-> 11-Cis-Retinyl-Palmitate + CoA  (cytosol)
   Genes: CJE79_RS03085 or WP_002858635.1

4. Acyl-CoA:retinol O-acyltransferase (RTNLAT)
   Acyl coenzyme A + All-trans-Retinol <-> Retinyl Ester + CoA + H+  (cytosol)
   Genes: WP_002858635.1 or CJE79_RS03085

Genes: CJE79_RS03085, WP_002858635.1, WP_002930206.1, CJE79_RS03480, WP_002855528.1